# Folate Biosynthesis (SMP0429017)

Organism: Fusobacterium nucleatum subsp. animalis 4_8
Category: Metabolite Pathway / Metabolic
Propagated by homology from SMP0000925

## Description
The biosynthesis of folic acid begins as a product of purine nucleotides de novo biosynthesis pathway. Purine nucleotides are involved in a reaction with water through a GTP cyclohydrolase 1 protein complex, resulting in a hydrogen ion, formic acid and 7,8-dihydroneopterin 3-triphosphate. The latter compound is dephosphorylated through a dihydroneopterin triphosphate pyrophosphohydrolase resulting in the release of a pyrophosphate, hydrogen ion and 7,8-dihydroneopterin 3-phosphate. The latter product reacts with water spontaneously resulting in the release of a phosphate and a 7,8 -dihydroneopterin. 7,8 -dihydroneopterin reacts with a dihydroneopterin aldolase, releasing a glycoaldehyde and 6-hydroxymethyl-7,9-dihydropterin. Continuing, 6-hydroxymethyl-7,9-dihydropterin is phosphorylated with a ATP-driven 6-hydroxymethyl-7,8-dihydropterin pyrophosphokinase resulting in a (2-amino-4-hydroxy-7,8-dihydropteridin-6-yl)methyl diphosphate. Chorismate is metabolized by reacting with L-glutamine through a 4-amino-4-deoxychorismate synthase resulting in L-glutamic acid and 4-amino-4-deoxychorismate. The latter product is then catalyzed via an aminodeoxychorismate lyase resulting in pyruvic acid, hydrogen ion and p-aminobenzoic acid. (2-amino-4-hydroxy-7,8-dihydropteridin-6-yl)methyl diphosphate and p-aminobenzoic acid react with the help of a dihydropteroate synthase resulting in pyrophosphate and 7,8-dihydropteroic acid. This compound then reacts with L-glutamic acid through an ATP driven bifunctional folylpolyglutamate synthease / dihydrofolate synthease resulting in a 7,8-dihydrofolate monoglutamate. 7,8-dihydrofolate monoglutamate is then reduced via a NADPH mediated dihydrofolate reductase resulting in a tetrahydrofate which will continue and become a metabolite of the folate pathway